One subsystem of KBase model GCF_000092205.1, a genome-scale metabolic model of Desulfurivibrio alkaliphilus AHT 2: 9 reactions and 6 genes.
The model file names no subsystems; reactions are grouped by the subsystem or pathway that their identifiers have in BiGG, VMH, KEGG or MetaCyc, so a group may be only a fragment of its pathway.

- D-Ribulose5-phosphate => Formate + H+ + 3-4-dihydroxy-2-butanone4-phosphate in the cytosol. D-ribulose 5-phosphate formate-lyase (L-3,4-dihydroxybutan-2-one 4-phosphate-forming) (EC 4.1.99.12), encoded by DAAHT2_RS06530.
- 4--1-D-Ribitylamino-5-aminouracil + 3-4-dihydroxy-2-butanone4-phosphate <=> 2 H2O + Phosphate + H+ + 6-7-Dimethyl-8--1-D-ribityllumazine in the cytosol. 5-amino-6-(D-ribitylamino)uracil butanedionetransferase (EC 2.5.1.78), encoded by DAAHT2_RS06525.
- H+ + 2 6-7-Dimethyl-8--1-D-ribityllumazine => Riboflavin + 4--1-D-Ribitylamino-5-aminouracil in the cytosol. 6,7-Dimethyl-8-(1-D-ribityl)lumazine:6,7-dimethyl-8-(1-D-ribityl)lumazine 2,3-butanediyltransferase (EC 2.5.1.9), encoded by DAAHT2_RS06535.
- ATP + Riboflavin <=> ADP + FMN + H+ in the cytosol. ATP:riboflavin 5'-phosphotransferase (EC 2.7.1.26), encoded by DAAHT2_RS08450.
- ATP + FMN => PPi + FAD in the cytosol. ATP:FMN adenylyltransferase (EC 2.7.7.2), encoded by DAAHT2_RS08450.
- 3 H2O + GTP => PPi + Formate + 3 H+ + 2,5-Diamino-6-(5'-phosphoribosylamino)-4-pyrimidineone in the cytosol. GTP 7,8-8,9-dihydrolase (diphosphate-forming) (EC 3.5.4.25), encoded by DAAHT2_RS06530.
- H2O + H+ + 2,5-Diamino-6-(5'-phosphoribosylamino)-4-pyrimidineone => NH3 + 5-Amino-6--5-phosphoribosylaminouracil in the cytosol. 2,5-Diamino-6-hydroxy-4-(5-phosphoribosylamino)-pyrimidine 2-aminohydrolase (EC 3.5.4.26), encoded by DAAHT2_RS06540 and DAAHT2_RS03770.
- NADP + 5-Amino-6--5-phosphoribitylaminouracil <=> NADPH + H+ + 5-Amino-6--5-phosphoribosylaminouracil in the cytosol. 5-amino-6-(5-phosphoribitylamino)uracil:NADP+ 1'-oxidoreductase (EC 1.1.1.193), encoded by DAAHT2_RS06540 and DAAHT2_RS03770.
- H2O + 5-Amino-6--5-phosphoribitylaminouracil => Phosphate + 4--1-D-Ribitylamino-5-aminouracil in the cytosol. pyrimidine phosphatase (EC 3.1.3.-, 3.1.3.104), no gene assigned.

Subsystem: Riboflavin metabolism